Glycolysis/gluconeogenesis in Streptococcus agalactiae FSL S3 102
Subsystem of AGORA2 Streptococcus agalactiae FSL S3 102, a genome-scale metabolic model of Streptococcus agalactiae FSL S3 102, version 2.01. It holds 32 reactions and 45 genes.

1. 6-phospho-beta-glucosidase, EC 3.2.1.86
   H2O + Salicin 6-phosphate => 2-(Hydroxymethyl)phenol + D-Glucose 6-phosphate  (cytosol)
   Genes: SAG0040_RS20035 or WP_000151867.1 or SAG0040_RS16105 or WP_000989484.1

2. alpha-D-Glucose 6-phosphate ketol-isomerase, EC 5.3.1.9
   D-Glucose 6-phosphate <=> beta-D-glucose 6-phosphate  (cytosol)
   Genes: QOR44_RS02235 or SAG0040_RS13300

3. beta-D-Glucose 6-phosphate ketol-isomerase, EC 5.3.1.9
   beta-D-glucose 6-phosphate <=> D-Fructose 6-phosphate  (cytosol)
   Genes: QOR44_RS02235 or SAG0040_RS13300

4. Phosphofructokinase, EC 2.7.1.11
   ATP + D-Fructose 6-phosphate => ADP + D-Fructose 1,6-bisphosphate + H+  (cytosol)
   Genes: 1154798.3.1760_22.peg

5. Fructose-Bisphosphate Aldolase, EC 4.1.2.13
   D-Fructose 1,6-bisphosphate <=> Dihydroxyacetone phosphate + Glyceraldehyde 3-phosphate  (cytosol)
   Genes: 1154798.3.338_5.peg

6. Triose-Phosphate Isomerase, EC 5.3.1.1
   Dihydroxyacetone phosphate <=> Glyceraldehyde 3-phosphate  (cytosol)
   Genes: 1154798.3.1170_45.peg

7. glyceraldehyde-3-phosphate dehydrogenase (NADP+) irreversible
   Glyceraldehyde 3-phosphate + H2O + NADP+ => 3-Phospho-D-glycerate + 2 H+ + NADPH  (cytosol)
   Genes: SAG0040_RS15950

8. Phosphoglycerate Kinase, EC 2.7.2.3
   3-Phospho-D-glycerate + ATP <=> 3-Phospho-D-glyceroyl phosphate + ADP  (cytosol)
   Genes: 1154798.3.1483_30.peg

9. Glyceraldehyde-3-Phosphate Dehydrogenase, EC 1.2.1.12, 1.2.1.59
   Glyceraldehyde 3-phosphate + NAD+ + phosphate <=> 3-Phospho-D-glyceroyl phosphate + H+ + NADH  (cytosol)

10. D-Glyceraldehyde-3-phosphate:NADP+ oxidoreductase(phosphorylating), EC 1.2.1.13, 1.2.1.59
   Glyceraldehyde 3-phosphate + NADP+ + phosphate <=> 3-Phospho-D-glyceroyl phosphate + H+ + NADPH  (cytosol)
   Genes: 1154798.3.1110_12.peg

11. Phosphoglycerate Mutase, EC 5.4.2.1, 5.4.2.11, 5.4.2.12
   D-Glycerate 2-phosphate <=> 3-Phospho-D-glycerate  (cytosol)
   Genes: 1154798.3.1169_33.peg

12. Fructose-Bisphosphatase, EC 3.1.3.11
   D-Fructose 1,6-bisphosphate + H2O => D-Fructose 6-phosphate + phosphate  (cytosol)
   Genes: 1154798.3.1589_9.peg

13. Glucose-6-Phosphate Isomerase, EC 5.3.1.9
   D-Glucose 6-phosphate <=> D-Fructose 6-phosphate  (cytosol)
   Genes: 1154798.3.552_27.peg

14. Phosphoglucomutase, EC 5.4.2.2, 5.4.2.5, 5.4.2.8
   D-Glucose 1-phosphate <=> D-Glucose 6-phosphate  (cytosol)
   Genes: WP_001106849.1 or WP_000222549.1 or SAG0040_RS19870

15. Salicin 6 phosphate glucohydrolase, EC 3.2.1.86
   H2O + Salicin 6-phosphate => 2-(Hydroxymethyl)phenol + beta-D-glucose 6-phosphate  (cytosol)
   Genes: (WP_000151867.1 or SAG0040_RS20035 or WP_000989484.1 or SAG0040_RS16105) or (WP_000151867.1 or SAG0040_RS20035 or SAG0040_RS16105 or WP_000989484.1)

16. Arbutin 6-phosphate glucohydrolase, EC 3.2.1.86
   Arbutin 6-phosphate + H2O => D-Glucose 6-phosphate + Hydroquinone  (cytosol)
   Genes: SAG0040_RS20035 or WP_000151867.1 or SAG0040_RS16105 or WP_000989484.1

17. Arbutin 6-phosphate glucohydrolase, EC 3.2.1.86
   Arbutin 6-phosphate + H2O => beta-D-glucose 6-phosphate + Hydroquinone  (cytosol)
   Genes: (WP_000151867.1 or SAG0040_RS20035 or SAG0040_RS16105 or WP_000989484.1) or (WP_000151867.1 or SAG0040_RS20035 or SAG0040_RS16105 or WP_000989484.1)

18. Acetyl Coenzyme A Synthetase, EC 6.2.1.1
   Acetate + ATP + CoA => Acetyl-CoA + AMP + Diphosphate  (cytosol)

19. pyruvate dehydrogenase (dihydrolipoamide) reversible, EC 2.3.1.12
   S-Acetyldihydrolipoamide + CoA <=> Acetyl-CoA + dihydrolipoamide  (cytosol)
   Genes: SAG0040_RS15680

20. pyruvate dehydrogenase (dihydrolipoamide dehydrogenase), EC 1.8.1.4
   dihydrolipoamide + NAD+ => H+ + lipoamide + NADH  (cytosol)
   Genes: SAG0040_RS15675 or SAG0040_RS18860

21. alcohol dehydrogenase (ethanol), EC 1.1.1.1, 1.1.1.71
   Ethanol + NAD+ <=> Acetaldehyde + H+ + NADH  (cytosol)
   Genes: (SAG0040_RS18070 or QOR44_RS07990 or SAG0040_RS18075) or (SAG0040_RS18070 or QOR44_RS07990 or SAG0040_RS18075)

22. 6-phospho-beta-glucosidase, EC 3.2.1.86
   6-Phospho-beta-D-glucosyl-(1,4)-D-glucose + H2O => D-Glucose 6-phosphate + D-glucose  (cytosol)
   Genes: (SAG0040_RS16105 or WP_000989484.1 or SAG0040_RS20035 or WP_000151867.1) or (WP_000989484.1 or SAG0040_RS16105 or SAG0040_RS20035 or WP_000151867.1)

23. aldose 1-epimerase (glucose), reversible, EC 5.1.3.3
   beta D-glucose <=> D-glucose  (cytosol)
   Genes: QOR44_RS02455 or SAG0040_RS18685

24. Hexokinase (D-Glucose:ATP), EC 2.7.1.1, 2.7.1.2
   ATP + D-glucose => ADP + D-Glucose 6-phosphate + H+  (cytosol)
   Genes: SAG0040_RS18525 or QOR44_RS02610

25. Enolase, EC 4.2.1.11
   D-Glycerate 2-phosphate <=> H2O + Phosphoenolpyruvate  (cytosol)
   Genes: 1154798.3.895_3.peg

26. Pyruvate Kinase, EC 2.7.1.40
   ADP + H+ + Phosphoenolpyruvate => ATP + Pyruvate  (cytosol)
   Genes: 1154798.3.1761_36.peg

27. L-Lactate Dehydrogenase, EC 1.1.1.27
   L-lactate + NAD+ <=> H+ + NADH + Pyruvate  (cytosol)
   Genes: (QOR44_RS04470 or SAG0040_RS19290 or SAG0040_RS12200 or WP_000197055.1) or (SAG0040_RS12200 or WP_000197055.1 or QOR44_RS04470 or SAG0040_RS19290)

28. Pyruvate,phosphate dikinase., EC 2.7.9.1
   ATP + phosphate + Pyruvate => AMP + H+ + Phosphoenolpyruvate + Diphosphate  (cytosol)
   Genes: WP_000448265.1 or SAG0040_RS17315

29. fructose-1-phosphate kinase, EC 2.7.1.56
   ATP + D-Fructose 1-phosphate => ADP + D-Fructose 1,6-bisphosphate + H+  (cytosol)
   Genes: (WP_000640758.1 or SAG0040_RS13550) and (SAG0040_RS11465 or WP_001879117.1)

30. glucose-1-phosphate adenylyltransferase, EC 2.7.7.27
   ATP + D-Glucose 1-phosphate + H+ => ADP alpha-D-glucoside(2-) + Diphosphate  (cytosol)
   Genes: (SAG0040_RS15805 or WP_000787243.1) and unknown gene

31. ATPD-glucose 6-phosphotransferase, EC 2.7.1.1
   ATP + beta D-glucose => ADP + beta-D-glucose 6-phosphate + H+  (cytosol)
   Genes: QOR44_RS02610 or SAG0040_RS18525

32. Phosphofructokinase, EC 2.7.1.11
   ATP + D-Tagatose 6-phosphate => ADP + H+ + D-Tagatose 1,6-biphosphate  (cytosol)
   Genes: ((WP_001879117.1 or SAG0040_RS11465) and (SAG0040_RS13550 or WP_000640758.1)) or (SAG0040_RS19205 or WP_000820830.1) or SAG0040_RS11715

Genes: SAG0040_RS20035, WP_000151867.1, SAG0040_RS16105, WP_000989484.1, SAG0040_RS18070, QOR44_RS07990, SAG0040_RS18075, SAG0040_RS15950, 1154798.3.895_3.peg, 1154798.3.338_5.peg, 1154798.3.1589_9.peg, WP_000640758.1, SAG0040_RS13550, SAG0040_RS11465, WP_001879117.1, QOR44_RS02235, SAG0040_RS13300, QOR44_RS02455, SAG0040_RS18685, 1154798.3.1110_12.peg, SAG0040_RS15805, WP_000787243.1, SAG0040_RS18525, QOR44_RS02610, QOR44_RS04470, SAG0040_RS19290, SAG0040_RS12200, WP_000197055.1, SAG0040_RS15680, SAG0040_RS15675, SAG0040_RS18860, 1154798.3.1760_22.peg, SAG0040_RS19205, WP_000820830.1, SAG0040_RS11715, 1154798.3.552_27.peg, 1154798.3.1483_30.peg, 1154798.3.1169_33.peg, WP_001106849.1, WP_000222549.1, SAG0040_RS19870, WP_000448265.1, SAG0040_RS17315, 1154798.3.1761_36.peg, 1154798.3.1170_45.peg